MAGs_co_5657 (ParkinsonLab/ChickenGIT_modeling): glycolysis IV (plant cytosol)
Organism: an organism or community that the file does not name
28 reactions and 7 genes.

1. 2-phospho-D-glycerate hydro-lyase (phosphoenolpyruvate-forming), EC 4.2.1.11
   2-Phospho-D-glycerate ⇌ H2O + Phosphoenolpyruvate  (cytosol)
   Genes: MAGs_co_5657_fna1_125527_126801
   KEGG R00658; MetaNetX MNXR97932

2. ATP:D-fructose-6-phosphate 1-phosphotransferase, EC 2.7.1.11
   ATP + D-fructose-6-phosphate → ADP + H+ + D-fructose-1,6-bisphosphate  (cytosol)
   Genes: MAGs_co_5657_fna1_179265_180326
   KEGG R00756; MetaNetX MNXR106666

3. D-fructose-1,6-bisphosphate D-glyceraldehyde-3-phosphate-lyase (glycerone-phosphate-forming), EC 4.1.2.13, 4.1.2.7
   D-fructose-1,6-bisphosphate ⇌ Glyceraldehyde3-phosphate + Glycerone-phosphate  (cytosol)
   Genes: MAGs_co_5657_fna1_39886_38864
   KEGG R01068; MetaNetX MNXR99459

4. D-glyceraldehyde-3-phosphate aldose-ketose-isomerase, EC 5.3.1.1
   Glyceraldehyde3-phosphate ⇌ Glycerone-phosphate  (cytosol)
   Genes: MAGs_co_5657_fna2_273050_273796
   KEGG R01015; MetaNetX MNXR104918

5. Sedoheptulose 1,7-bisphosphate D-glyceraldehyde-3-phosphate-lyase, EC 4.1.2.13, 4.1.2.7
   Sedoheptulose 1,7-bisphosphate ⇌ Glycerone-phosphate + D-Erythrose4-phosphate  (cytosol)
   Genes: MAGs_co_5657_fna1_39886_38864
   KEGG R01829; MetaNetX MNXR99461

6. D-Fructose 1-phosphate D-glyceraldehyde-3-phosphate-lyase, EC 4.1.2.13, 4.1.2.7
   D-fructose-1-phosphate ⇌ Glycerone-phosphate + D-Glyceraldehyde  (cytosol)
   Genes: MAGs_co_5657_fna1_39886_38864
   KEGG R02568; MetaNetX MNXR99460

7. beta-D-fructose-1,6-bisphosphate D-glyceraldehyde-3-phosphate-lyase (glycerone-phosphate-forming), EC 4.1.2.13, 4.1.2.7
   1,6-di-O-phosphonato-beta-D-fructofuranose ⇌ Glyceraldehyde3-phosphate + Glycerone-phosphate  (cytosol)
   Genes: MAGs_co_5657_fna1_39886_38864

8. D-Glyceraldehyde-3-phosphate:NAD+ oxidoreductase(phosphorylating), EC 1.2.1.12
   Phosphate + NAD + Glyceraldehyde3-phosphate ⇌ H+ + NADH + 1,3-Bisphospho-D-glycerate  (cytosol)
   Genes: MAGs_co_5657_fna2_76912_75923
   KEGG R01061; MetaNetX MNXR100040

9. ATP:3-phospho-D-glycerate 1-phosphotransferase, EC 2.7.2.3
   ATP + 3-Phosphoglycerate ⇌ ADP + 1,3-Bisphospho-D-glycerate  (cytosol)
   Genes: MAGs_co_5657_fna2_75806_74610
   KEGG R01512; MetaNetX MNXR102538

10. diphosphate:D-fructose-6-phosphate 1-phosphotransferase, EC 2.7.1.90
   PPi + D-fructose-6-phosphate → Phosphate + H+ + D-fructose-1,6-bisphosphate  (cytosol)
   Genes: MAGs_co_5657_fna1_179265_180326
   KEGG R00764; MetaNetX MNXR106672

11. CTP:D-fructose-6-phosphate 1-phosphotransferase, EC 2.7.1.11
   D-fructose-6-phosphate + CTP → H+ + CDP + D-fructose-1,6-bisphosphate  (cytosol)
   Genes: MAGs_co_5657_fna1_179265_180326
   KEGG R00767; MetaNetX MNXR106674

12. UTP:D-fructose-6-phosphate 1-phosphotransferase, EC 2.7.1.11
   D-fructose-6-phosphate + UTP → H+ + UDP + D-fructose-1,6-bisphosphate  (cytosol)
   Genes: MAGs_co_5657_fna1_179265_180326
   KEGG R00769; MetaNetX MNXR106676

13. ITP:D-fructose-6-phosphate 1-phosphotransferase, EC 2.7.1.11
   D-fructose-6-phosphate + ITP → H+ + D-fructose-1,6-bisphosphate + IDP  (cytosol)
   Genes: MAGs_co_5657_fna1_179265_180326
   KEGG R00770; MetaNetX MNXR106677

14. 2-Phospho-D-glycerate 2,3-phosphomutase, EC 5.4.2.12
   2-Phospho-D-glycerate ⇌ 3-Phosphoglycerate  (cytosol)
   Genes: MAGs_co_5657_fna1_81863_83380
   KEGG R01518; MetaNetX MNXR102547

15. ATP:Sedoheptulose 7-phosphate 1-phosphotransferase, EC 2.7.1.11
   ATP + Sedoheptulose7-phosphate → ADP + H+ + Sedoheptulose 1,7-bisphosphate  (cytosol)
   Genes: MAGs_co_5657_fna1_179265_180326
   KEGG R01843; MetaNetX MNXR102510

16. CTP:Sedoheptulose 7-phosphate 1-phosphotransferase, EC 2.7.1.11
   CTP + Sedoheptulose7-phosphate → H+ + CDP + Sedoheptulose 1,7-bisphosphate  (cytosol)
   Genes: MAGs_co_5657_fna1_179265_180326

17. UTP:Sedoheptulose 7-phosphate 1-phosphotransferase, EC 2.7.1.11
   UTP + Sedoheptulose7-phosphate → H+ + UDP + Sedoheptulose 1,7-bisphosphate  (cytosol)
   Genes: MAGs_co_5657_fna1_179265_180326

18. ITP:Sedoheptulose 7-phosphate 1-phosphotransferase, EC 2.7.1.11
   ITP + Sedoheptulose7-phosphate → H+ + IDP + Sedoheptulose 1,7-bisphosphate  (cytosol)
   Genes: MAGs_co_5657_fna1_179265_180326

19. ATP:D-tagatose-6-phosphate 1-phosphotransferase, EC 2.7.1.11
   ATP + D-Tagatose 6-phosphate → ADP + H+ + D-Tagatose 1,6-biphosphate  (cytosol)
   Genes: MAGs_co_5657_fna1_179265_180326
   KEGG R03236; MetaNetX MNXR102509

20. CTP:D-Tagatose 6-phosphate 1-phosphotransferase, EC 2.7.1.11
   CTP + D-Tagatose 6-phosphate → H+ + CDP + D-Tagatose 1,6-biphosphate  (cytosol)
   Genes: MAGs_co_5657_fna1_179265_180326
   KEGG R03237; MetaNetX MNXR108039

21. UTP:D-Tagatose 6-phosphate 1-phosphotransferase, EC 2.7.1.11
   UTP + D-Tagatose 6-phosphate → H+ + UDP + D-Tagatose 1,6-biphosphate  (cytosol)
   Genes: MAGs_co_5657_fna1_179265_180326
   KEGG R03238; MetaNetX MNXR108040

22. ITP:D-Tagatose 6-phosphate 1-phosphotransferase, EC 2.7.1.11
   ITP + D-Tagatose 6-phosphate → H+ + IDP + D-Tagatose 1,6-biphosphate  (cytosol)
   Genes: MAGs_co_5657_fna1_179265_180326
   KEGG R03239; MetaNetX MNXR108041

23. 3-Phospho-D-erythronate hydro-lyase, EC 4.2.1.11
   3-Phospho-D-erythronate ⇌ H2O + Phosphoenol-4-deoxy-3-tetrulosonate  (cytosol)
   Genes: MAGs_co_5657_fna1_125527_126801
   KEGG R04206; MetaNetX MNXR108733

24. CTP:D-fructose-6-phosphate 1-phosphotransferase, EC 2.7.1.11
   CTP + 6-O-phosphonato-beta-D-fructofuranose → H+ + CDP + 1,6-di-O-phosphonato-beta-D-fructofuranose  (cytosol)
   Genes: MAGs_co_5657_fna1_179265_180326

25. UTP:D-fructose-6-phosphate 1-phosphotransferase, EC 2.7.1.11
   UTP + 6-O-phosphonato-beta-D-fructofuranose → H+ + UDP + 1,6-di-O-phosphonato-beta-D-fructofuranose  (cytosol)
   Genes: MAGs_co_5657_fna1_179265_180326

26. ITP:D-fructose-6-phosphate 1-phosphotransferase, EC 2.7.1.11
   ITP + 6-O-phosphonato-beta-D-fructofuranose → H+ + IDP + 1,6-di-O-phosphonato-beta-D-fructofuranose  (cytosol)
   Genes: MAGs_co_5657_fna1_179265_180326

27. diphosphate:beta-D-fructose-6-phosphate 1-phosphotransferase, EC 2.7.1.90
   PPi + 6-O-phosphonato-beta-D-fructofuranose → Phosphate + H+ + 1,6-di-O-phosphonato-beta-D-fructofuranose  (cytosol)
   Genes: MAGs_co_5657_fna1_179265_180326

28. ATP:D-fructose-6-phosphate 1-phosphotransferase, EC 2.7.1.11
   ATP + 6-O-phosphonato-beta-D-fructofuranose → ADP + H+ + 1,6-di-O-phosphonato-beta-D-fructofuranose  (cytosol)
   Genes: MAGs_co_5657_fna1_179265_180326

Genes: MAGs_co_5657_fna1_125527_126801, MAGs_co_5657_fna1_179265_180326, MAGs_co_5657_fna2_273050_273796, MAGs_co_5657_fna2_76912_75923, MAGs_co_5657_fna1_39886_38864, MAGs_co_5657_fna2_75806_74610, MAGs_co_5657_fna1_81863_83380